# Biosynthesis of amino acids - Hymenobacter volaticus
KEGG pathway hvl01230
Organism: Hymenobacter volaticus (Prokaryotes > Bacteria > Bacteroidota > Hymenobacter)
Projected from a reference pathway through KEGG orthologs, so not all of it need apply to this organism.
Class: Pathway map

This map presents a modular architecture of the biosynthesis pathways of twenty amino acids, which may be viewed as consisting of the core part and its extensions. The core part is the KEGG module for conversion of three-carbon compounds from glyceraldehyde-3P to pyruvate, together with the pathways around serine and glycine. This KEGG module is the most conserved one in the KEGG MODULE database and is found in almost all the completely sequenced genomes. The extensions are the pathways containing the reaction modules RM001, RM033, RM032, and RM002 for biosynthesis of branched-chain amino acids (left) and basic amino acids (bottom), and the pathways for biosynthesis of histidine and aromatic amino acids (top right). It is interesting to note that the so-called essential amino acids that cannot be synthesized in human and other organisms generally appear in these extensions. Furthermore, the bottom extension of basic amino acids appears to be most divergent containing multiple pathways for lysine biosynthesis and multiple gene sets for arginine biosynthesis.

Valine/isoleucine biosynthesis, pyruvate => valine / 2-oxobutanoate => isoleucine (module M00019, complete in this genome)
(1) Pyruvate => (S)-2-Acetolactate. (S)-2-Acetolactate + CO2 <=> 2 Pyruvate (R00226, EC 2.2.1.6). Catalysed by acetolactate synthase I/II/III large subunit: ilvB (MUN86_05250); acetolactate synthase I/III small subunit: ilvN (MUN86_05255).
(2) (S)-2-Acetolactate <=> 3-Hydroxy-3-methyl-2-oxobutanoic acid (R05071, EC 1.1.1.86). Catalysed by ketol-acid reductoisomerase: ilvC (MUN86_05260).
(3) 3-Hydroxy-3-methyl-2-oxobutanoic acid => (R)-2,3-Dihydroxy-3-methylbutanoate. (R)-2,3-Dihydroxy-3-methylbutanoate + NADP+ <=> 3-Hydroxy-3-methyl-2-oxobutanoic acid + NADPH + H+ (R04440, EC 1.1.1.86). Catalysed by ketol-acid reductoisomerase: ilvC.
- Alternative to steps 2-3: (S)-2-Acetolactate => (R)-2,3-Dihydroxy-3-methylbutanoate. (R)-2,3-Dihydroxy-3-methylbutanoate + NADP+ <=> (S)-2-Acetolactate + NADPH + H+ (R04439, EC 1.1.1.86). Catalysed by ketol-acid reductoisomerase: ilvC.
(4) (R)-2,3-Dihydroxy-3-methylbutanoate => 3-Methyl-2-oxobutanoic acid. (R)-2,3-Dihydroxy-3-methylbutanoate <=> 3-Methyl-2-oxobutanoic acid + H2O (R04441, EC 4.2.1.9). Catalysed by dihydroxy-acid dehydratase: ilvD (MUN86_05245).
(5) 3-Methyl-2-oxobutanoic acid <=> L-Valine. L-Valine + 2-Oxoglutarate <=> 3-Methyl-2-oxobutanoic acid + L-Glutamate (R01214, EC 2.6.1.42). Catalysed by branched-chain amino acid aminotransferase: MUN86_05240, MUN86_17300.
(6) New starting compound: 2-Oxobutanoate => (S)-2-Aceto-2-hydroxybutanoate. Pyruvate + 2-Oxobutanoate <=> (S)-2-Aceto-2-hydroxybutanoate + CO2 (R08648, EC 2.2.1.6). Catalysed by acetolactate synthase I/II/III large subunit: ilvB; acetolactate synthase I/III small subunit: ilvN.
(7) (S)-2-Aceto-2-hydroxybutanoate <=> (R)-3-Hydroxy-3-methyl-2-oxopentanoate (R05069, EC 1.1.1.86). Catalysed by ketol-acid reductoisomerase: ilvC.
(8) (R)-3-Hydroxy-3-methyl-2-oxopentanoate => (R)-2,3-Dihydroxy-3-methylpentanoate. (R)-2,3-Dihydroxy-3-methylpentanoate + NADP+ <=> (R)-3-Hydroxy-3-methyl-2-oxopentanoate + NADPH + H+ (R05068, EC 1.1.1.86). Catalysed by ketol-acid reductoisomerase: ilvC.
(9) (R)-2,3-Dihydroxy-3-methylpentanoate => (S)-3-Methyl-2-oxopentanoic acid. (R)-2,3-Dihydroxy-3-methylpentanoate <=> (S)-3-Methyl-2-oxopentanoic acid + H2O (R05070, EC 4.2.1.9). Catalysed by dihydroxy-acid dehydratase: ilvD.
(10) (S)-3-Methyl-2-oxopentanoic acid <=> L-Isoleucine. L-Isoleucine + 2-Oxoglutarate <=> (S)-3-Methyl-2-oxopentanoic acid + L-Glutamate (R02199, EC 2.6.1.42). Catalysed by branched-chain amino acid aminotransferase: MUN86_05240, MUN86_17300.

Methionine biosynthesis, aspartate => homoserine => methionine (module M00017, complete in this genome)
(1) L-Aspartate => 4-Phospho-L-aspartate. ATP + L-Aspartate <=> ADP + 4-Phospho-L-aspartate (R00480, EC 2.7.2.4). Catalysed by aspartate kinase: MUN86_05815, MUN86_07215; bifunctional aspartokinase / homoserine dehydrogenase 1: thrA (MUN86_22375).
(2) 4-Phospho-L-aspartate => L-Aspartate 4-semialdehyde. L-Aspartate 4-semialdehyde + Orthophosphate + NADP+ <=> 4-Phospho-L-aspartate + NADPH + H+ (R02291, EC 1.2.1.11). Catalysed by aspartate-semialdehyde dehydrogenase: MUN86_20015.
(3) L-Aspartate 4-semialdehyde => L-Homoserine. L-Homoserine + NAD+ <=> L-Aspartate 4-semialdehyde + NADH + H+ (R01773, EC 1.1.1.3). Catalysed by homoserine dehydrogenase: MUN86_20100; bifunctional aspartokinase / homoserine dehydrogenase 1: thrA. Alternatively: L-Homoserine + NADP+ <=> L-Aspartate 4-semialdehyde + NADPH + H+ (R01775, EC 1.1.1.3). Catalysed by homoserine dehydrogenase: MUN86_20100; bifunctional aspartokinase / homoserine dehydrogenase 1: thrA.
(4) L-Homoserine => O-Succinyl-L-homoserine. Succinyl-CoA + L-Homoserine <=> CoA + O-Succinyl-L-homoserine (R01777, EC 2.3.1.46). Catalysed by homoserine O-acetyltransferase/O-succinyltransferase: metX (MUN86_20075).
(5) O-Succinyl-L-homoserine => L-Cystathionine. O-Succinyl-L-homoserine + L-Cysteine <=> L-Cystathionine + Succinate (R03260, EC 2.5.1.48). Catalysed by cystathionine gamma-synthase: MUN86_04270.
(6) From the product of step 3: L-Homoserine => O-Phospho-L-homoserine. ATP + L-Homoserine <=> ADP + O-Phospho-L-homoserine (R01771, EC 2.7.1.39). Catalysed by homoserine kinase: MUN86_22380.
(7) O-Phospho-L-homoserine => L-Cystathionine. Reaction R13363. No gene is listed for this step.
(8) L-Cystathionine => L-Homocysteine. L-Cystathionine + H2O <=> L-Homocysteine + Ammonia + Pyruvate (R01286, EC 4.4.1.13). Catalysed by cysteine-S-conjugate beta-lyase: MUN86_18145.
(9) L-Homocysteine => L-Methionine. 5-Methyltetrahydrofolate + L-Homocysteine <=> Tetrahydrofolate + L-Methionine (R00946, EC 2.1.1.13). Catalysed by 5-methyltetrahydrofolate--homocysteine methyltransferase: metH (MUN86_00005).

Lysine biosynthesis, DAP aminotransferase pathway, aspartate => lysine (module M00527, complete in this genome)
(1) L-Aspartate => 4-Phospho-L-aspartate. Reaction R00480 (MUN86_05815, MUN86_07215, thrA), as in step 1 of module M00017.
(2) 4-Phospho-L-aspartate => L-Aspartate 4-semialdehyde. Reaction R02291 (MUN86_20015), as in step 2 of module M00017.
(3) L-Aspartate 4-semialdehyde => (2S,4S)-4-Hydroxy-2,3,4,5-tetrahydrodipicolinate. L-Aspartate 4-semialdehyde + Pyruvate <=> (2S,4S)-4-Hydroxy-2,3,4,5-tetrahydrodipicolinate + H2O (R10147, EC 4.3.3.7). Catalysed by 4-hydroxy-tetrahydrodipicolinate synthase: MUN86_08935, MUN86_28940.
(4) (2S,4S)-4-Hydroxy-2,3,4,5-tetrahydrodipicolinate => 2,3,4,5-Tetrahydrodipicolinate. 2,3,4,5-Tetrahydrodipicolinate + NAD+ + H2O <=> (2S,4S)-4-Hydroxy-2,3,4,5-tetrahydrodipicolinate + NADH + H+ (R04198, EC 1.17.1.8). Catalysed by 4-hydroxy-tetrahydrodipicolinate reductase: dapB (MUN86_16745). Alternatively: 2,3,4,5-Tetrahydrodipicolinate + NADP+ + H2O <=> (2S,4S)-4-Hydroxy-2,3,4,5-tetrahydrodipicolinate + NADPH + H+ (R04199, EC 1.17.1.8). Catalysed by 4-hydroxy-tetrahydrodipicolinate reductase: dapB.
(5) 2,3,4,5-Tetrahydrodipicolinate => LL-2,6-Diaminoheptanedioate. LL-2,6-Diaminoheptanedioate + 2-Oxoglutarate <=> 2,3,4,5-Tetrahydrodipicolinate + L-Glutamate + H2O (R07613, EC 2.6.1.83). Catalysed by LL-diaminopimelate aminotransferase: MUN86_22655.
(6) LL-2,6-Diaminoheptanedioate <=> meso-2,6-Diaminoheptanedioate (R02735, EC 5.1.1.7). Catalysed by diaminopimelate epimerase: dapF (MUN86_19135).
(7) meso-2,6-Diaminoheptanedioate => L-Lysine. meso-2,6-Diaminoheptanedioate <=> L-Lysine + CO2 (R00451, EC 4.1.1.20). Catalysed by diaminopimelate decarboxylase: lysA (MUN86_07210).

Tryptophan biosynthesis, chorismate => tryptophan (module M00023, complete in this genome)
(1) Chorismate => Anthranilate. Chorismate + Ammonia <=> Anthranilate + Pyruvate + H2O (R00985, EC 4.1.3.27). Catalysed by anthranilate synthase component I: MUN86_08195; anthranilate synthase component II: MUN86_01960, MUN86_08200. Alternatively: Chorismate + L-Glutamine <=> Anthranilate + Pyruvate + L-Glutamate (R00986, EC 4.1.3.27). Catalysed by anthranilate synthase component I: MUN86_08195; anthranilate synthase component II: MUN86_01960, MUN86_08200.
(2) Anthranilate => N-(5-Phospho-D-ribosyl)anthranilate. N-(5-Phospho-D-ribosyl)anthranilate + Diphosphate <=> Anthranilate + 5-Phospho-alpha-D-ribose 1-diphosphate (R01073, EC 2.4.2.18). Catalysed by anthranilate phosphoribosyltransferase: trpD (MUN86_08205).
(3) N-(5-Phospho-D-ribosyl)anthranilate <=> 1-(2-Carboxyphenylamino)-1-deoxy-D-ribulose 5-phosphate (R03509, EC 5.3.1.24). Catalysed by phosphoribosylanthranilate isomerase: MUN86_08215, MUN86_11240.
(4) 1-(2-Carboxyphenylamino)-1-deoxy-D-ribulose 5-phosphate => Indoleglycerol phosphate. 1-(2-Carboxyphenylamino)-1-deoxy-D-ribulose 5-phosphate <=> Indoleglycerol phosphate + CO2 + H2O (R03508, EC 4.1.1.48). Catalysed by indole-3-glycerol phosphate synthase: trpC (MUN86_08210).
(5) Indoleglycerol phosphate => L-Tryptophan. L-Serine + Indoleglycerol phosphate <=> L-Tryptophan + D-Glyceraldehyde 3-phosphate + H2O (R02722, EC 4.2.1.20). Catalysed by tryptophan synthase alpha chain: trpA (MUN86_08225); tryptophan synthase beta chain: trpB (MUN86_08220).

Glycolysis, core module involving three-carbon compounds (module M00002, complete in this genome)
(1) Glycerone phosphate <=> D-Glyceraldehyde 3-phosphate. D-Glyceraldehyde 3-phosphate <=> Glycerone phosphate (R01015, EC 5.3.1.1). Catalysed by triosephosphate isomerase (TIM): tpiA (MUN86_02285).
(2) D-Glyceraldehyde 3-phosphate <=> 3-Phospho-D-glyceroyl phosphate. D-Glyceraldehyde 3-phosphate + Orthophosphate + NAD+ <=> 3-Phospho-D-glyceroyl phosphate + NADH + H+ (R01061, EC 1.2.1.12). Catalysed by glyceraldehyde 3-phosphate dehydrogenase (phosphorylating): gap (MUN86_13460), MUN86_29230.
(3) 3-Phospho-D-glyceroyl phosphate <=> 3-Phospho-D-glycerate. ATP + 3-Phospho-D-glycerate <=> ADP + 3-Phospho-D-glyceroyl phosphate (R01512, EC 2.7.2.3). Catalysed by phosphoglycerate kinase: MUN86_07055.
(4) 3-Phospho-D-glycerate <=> 2-Phospho-D-glycerate. 2-Phospho-D-glycerate <=> 3-Phospho-D-glycerate (R01518, EC 5.4.2.12). Catalysed by 2,3-bisphosphoglycerate-independent phosphoglycerate mutase: gpmI (MUN86_22340).
(5) 2-Phospho-D-glycerate <=> Phosphoenolpyruvate. 2-Phospho-D-glycerate <=> Phosphoenolpyruvate + H2O (R00658, EC 4.2.1.11). Catalysed by enolase 1/2/3: eno (MUN86_19215).
(6) Phosphoenolpyruvate => Pyruvate. ATP + Pyruvate <=> ADP + Phosphoenolpyruvate (R00200, EC 2.7.1.40). Catalysed by pyruvate kinase: pyk (MUN86_04345).

Citrate cycle, first carbon oxidation, oxaloacetate => 2-oxoglutarate (module M00010, complete in this genome)
(1) Oxaloacetate + Acetyl-CoA => Citrate. Citrate + CoA <=> Acetyl-CoA + H2O + Oxaloacetate (R00351, EC 2.3.3.1). Catalysed by citrate synthase: MUN86_10695.
(2) Citrate => Isocitrate. Citrate <=> cis-Aconitate + H2O (R01325, EC 4.2.1.3). Catalysed by aconitate hydratase: MUN86_06560. Then: Isocitrate <=> cis-Aconitate + H2O (R01900, EC 4.2.1.3). Catalysed by aconitate hydratase: MUN86_06560. Alternatively: Citrate <=> Isocitrate (R01324, EC 4.2.1.3). Catalysed by aconitate hydratase: MUN86_06560.
(3) Isocitrate => 2-Oxoglutarate. Isocitrate + NADP+ <=> Oxalosuccinate + NADPH + H+ (R01899, EC 1.1.1.42). Catalysed by isocitrate dehydrogenase: icd (MUN86_03460), MUN86_23585. Then: Oxalosuccinate <=> 2-Oxoglutarate + CO2 (R00268, EC 1.1.1.42). Catalysed by isocitrate dehydrogenase: icd, MUN86_23585. Alternatively: Isocitrate + NADP+ <=> 2-Oxoglutarate + CO2 + NADPH + H+ (R00267, EC 1.1.1.42). Catalysed by isocitrate dehydrogenase: icd, MUN86_23585. Alternatively: Isocitrate + NAD+ <=> 2-Oxoglutarate + CO2 + NADH + H+ (R00709, EC 1.1.1.41). Catalysed by isocitrate dehydrogenase (NAD+): MUN86_21740.

Cysteine biosynthesis, serine => cysteine (module M00021, complete in this genome)
(1) L-Serine => O-Acetyl-L-serine. L-Serine + Acetyl-CoA <=> O-Acetyl-L-serine + CoA (R00586, EC 2.3.1.30). Catalysed by serine O-acetyltransferase: MUN86_04670.
(2) O-Acetyl-L-serine + Hydrogen sulfide => L-Cysteine. O-Acetyl-L-serine + Hydrogen sulfide <=> L-Cysteine + Acetate (R00897, EC 2.5.1.47). Catalysed by cysteine synthase: MUN86_14345.

Lysine biosynthesis, succinyl-DAP pathway, aspartate => lysine (module M00016, partly present)
(1) L-Aspartate => 4-Phospho-L-aspartate. Reaction R00480 (MUN86_05815, MUN86_07215, thrA), as in step 1 of module M00017.
(2) 4-Phospho-L-aspartate => L-Aspartate 4-semialdehyde. Reaction R02291 (MUN86_20015), as in step 2 of module M00017.
(3) L-Aspartate 4-semialdehyde => (2S,4S)-4-Hydroxy-2,3,4,5-tetrahydrodipicolinate. Reaction R10147 (MUN86_08935, MUN86_28940), as in step 3 of module M00527.
(4) (2S,4S)-4-Hydroxy-2,3,4,5-tetrahydrodipicolinate => 2,3,4,5-Tetrahydrodipicolinate. Reaction R04198 (dapB), as in step 4 of module M00527. Alternatively: Reaction R04199 (dapB), as in step 4 of module M00527.
(5) 2,3,4,5-Tetrahydrodipicolinate => N-Succinyl-2-L-amino-6-oxoheptanedioate. Succinyl-CoA + 2,3,4,5-Tetrahydrodipicolinate + H2O <=> CoA + N-Succinyl-2-L-amino-6-oxoheptanedioate (R04365, EC 2.3.1.117). Catalysed by 2,3,4,5-tetrahydropyridine-2,6-dicarboxylate N-succinyltransferase: MUN86_10725.
(6) N-Succinyl-2-L-amino-6-oxoheptanedioate => N-Succinyl-LL-2,6-diaminoheptanedioate. N-Succinyl-LL-2,6-diaminoheptanedioate + 2-Oxoglutarate <=> N-Succinyl-2-L-amino-6-oxoheptanedioate + L-Glutamate (R04475, EC 2.6.1.17). Catalysed by acetylornithine/N-succinyldiaminopimelate aminotransferase: MUN86_06025, MUN86_13985.
(7) N-Succinyl-LL-2,6-diaminoheptanedioate => LL-2,6-Diaminoheptanedioate. Reaction R02734. No gene is listed for this step.
(8) LL-2,6-Diaminoheptanedioate => meso-2,6-Diaminoheptanedioate. Reaction R02735 (dapF), as in step 6 of module M00527.
(9) meso-2,6-Diaminoheptanedioate => L-Lysine. Reaction R00451 (lysA), as in step 7 of module M00527.

Shikimate pathway, phosphoenolpyruvate + erythrose-4P => chorismate (module M00022, partly present)
(1) Phosphoenolpyruvate + D-Erythrose 4-phosphate => 2-Dehydro-3-deoxy-D-arabino-heptonate 7-phosphate. Phosphoenolpyruvate + D-Erythrose 4-phosphate + H2O <=> 2-Dehydro-3-deoxy-D-arabino-heptonate 7-phosphate + Orthophosphate (R01826, EC 2.5.1.54). Catalysed by 3-deoxy-7-phosphoheptulonate synthase: aroF (MUN86_08230).
(2) 2-Dehydro-3-deoxy-D-arabino-heptonate 7-phosphate => 3-Dehydroquinate. 2-Dehydro-3-deoxy-D-arabino-heptonate 7-phosphate <=> 3-Dehydroquinate + Orthophosphate (R03083, EC 4.2.3.4). Catalysed by 3-dehydroquinate synthase: MUN86_05355.
(3) 3-Dehydroquinate => 3-Dehydroshikimate. 3-Dehydroquinate <=> 3-Dehydroshikimate + H2O (R03084, EC 4.2.1.10). Catalysed by 3-dehydroquinate dehydratase II: aroQ (MUN86_07925).
(4) 3-Dehydroshikimate => Shikimate. Reaction R02413. No gene is listed for this step.
(5) Shikimate => Shikimate 3-phosphate. ATP + Shikimate <=> ADP + Shikimate 3-phosphate (R02412, EC 2.7.1.71). Catalysed by shikimate kinase: MUN86_00685.
(6) Shikimate 3-phosphate => 5-O-(1-Carboxyvinyl)-3-phosphoshikimate. Phosphoenolpyruvate + Shikimate 3-phosphate <=> Orthophosphate + 5-O-(1-Carboxyvinyl)-3-phosphoshikimate (R03460, EC 2.5.1.19). Catalysed by 3-phosphoshikimate 1-carboxyvinyltransferase: MUN86_05360.
(7) 5-O-(1-Carboxyvinyl)-3-phosphoshikimate => Chorismate. 5-O-(1-Carboxyvinyl)-3-phosphoshikimate <=> Chorismate + Orthophosphate (R01714, EC 4.2.3.5). Catalysed by chorismate synthase: aroC (MUN86_18580).

Histidine biosynthesis, PRPP => histidine (module M00026, partly present)
(1) 5-Phospho-alpha-D-ribose 1-diphosphate => 1-(5-Phospho-D-ribosyl)-ATP. 1-(5-Phospho-D-ribosyl)-ATP + Diphosphate <=> ATP + 5-Phospho-alpha-D-ribose 1-diphosphate (R01071, EC 2.4.2.17). Catalysed by ATP phosphoribosyltransferase: hisG (MUN86_11360).
(2) 1-(5-Phospho-D-ribosyl)-ATP => Phosphoribosyl-AMP. 1-(5-Phospho-D-ribosyl)-ATP + H2O <=> Phosphoribosyl-AMP + Diphosphate (R04035, EC 3.6.1.31). Catalysed by phosphoribosyl-AMP cyclohydrolase / phosphoribosyl-ATP pyrophosphohydrolase: hisIE (MUN86_11405).
(3) Phosphoribosyl-AMP => 5-(5-Phospho-D-ribosylaminoformimino)-1-(5-phosphoribosyl)-imidazole-4-carboxamide. Phosphoribosyl-AMP + H2O <=> 5-(5-Phospho-D-ribosylaminoformimino)-1-(5-phosphoribosyl)-imidazole-4-carboxamide (R04037, EC 3.5.4.19). Catalysed by phosphoribosyl-AMP cyclohydrolase / phosphoribosyl-ATP pyrophosphohydrolase: hisIE.
(4) 5-(5-Phospho-D-ribosylaminoformimino)-1-(5-phosphoribosyl)-imidazole-4-carboxamide => N-(5'-Phospho-D-1'-ribulosylformimino)-5-amino-1-(5''-phospho-D-ribosyl)-4-imidazolecarboxamide. Reaction R04640. No gene is listed for this step.
(5) N-(5'-Phospho-D-1'-ribulosylformimino)-5-amino-1-(5''-phospho-D-ribosyl)-4-imidazolecarboxamide => D-erythro-1-(Imidazol-4-yl)glycerol 3-phosphate. N-(5'-Phospho-D-1'-ribulosylformimino)-5-amino-1-(5''-phospho-D-ribosyl)-4-imidazolecarboxamide + L-Glutamine <=> D-erythro-1-(Imidazol-4-yl)glycerol 3-phosphate + 1-(5'-Phosphoribosyl)-5-amino-4-imidazolecarboxamide + L-Glutamate (R04558, EC 4.3.2.10). Catalysed by imidazole glycerol-phosphate synthase subunit HisF: hisF (MUN86_11400); imidazole glycerol-phosphate synthase subunit HisH: hisH (MUN86_11390).
(6) D-erythro-1-(Imidazol-4-yl)glycerol 3-phosphate => 3-(Imidazol-4-yl)-2-oxopropyl phosphate. D-erythro-1-(Imidazol-4-yl)glycerol 3-phosphate <=> 3-(Imidazol-4-yl)-2-oxopropyl phosphate + H2O (R03457, EC 4.2.1.19). Catalysed by imidazoleglycerol-phosphate dehydratase / histidinol-phosphatase: hisB (MUN86_11385).
(7) 3-(Imidazol-4-yl)-2-oxopropyl phosphate => L-Histidinol phosphate. Reaction R03243. No gene is listed for this step.
(8) L-Histidinol phosphate => L-Histidinol. L-Histidinol phosphate + H2O <=> L-Histidinol + Orthophosphate (R03013, EC 3.1.3.15). Catalysed by imidazoleglycerol-phosphate dehydratase / histidinol-phosphatase: hisB.
(9) L-Histidinol => L-Histidinal. Reaction R03012. No gene is listed for this step.
(10) L-Histidinal => L-Histidine. Reaction R01163. No gene is listed for this step.

Arginine biosynthesis, glutamate => acetylcitrulline => arginine (module M00845, partly present)
(1) L-Glutamate => N-Acetyl-L-glutamate. Reaction R00259. No gene is listed for this step.
(2) N-Acetyl-L-glutamate => N-Acetyl-L-glutamate 5-phosphate. ATP + N-Acetyl-L-glutamate <=> ADP + N-Acetyl-L-glutamate 5-phosphate (R02649, EC 2.7.2.8). Catalysed by acetylglutamate kinase: argB (MUN86_06000).
(3) N-Acetyl-L-glutamate 5-phosphate => N-Acetyl-L-glutamate 5-semialdehyde. N-Acetyl-L-glutamate 5-semialdehyde + Orthophosphate + NADP+ <=> N-Acetyl-L-glutamate 5-phosphate + NADPH + H+ (R03443, EC 1.2.1.38). Catalysed by N-acetyl-gamma-glutamyl-phosphate reductase: argC (MUN86_06015).
(4) N-Acetyl-L-glutamate 5-semialdehyde => N-Acetylornithine. N-Acetylornithine + 2-Oxoglutarate <=> N-Acetyl-L-glutamate 5-semialdehyde + L-Glutamate (R02283, EC 2.6.1.11). Catalysed by acetylornithine/N-succinyldiaminopimelate aminotransferase: MUN86_06025, MUN86_13985.
(5) N-Acetylornithine + Carbamoyl phosphate => N-Acetyl-L-citrulline. Reaction R07245. No gene is listed for this step.
(6) N-Acetyl-L-citrulline => L-Citrulline. N-Acetyl-L-citrulline + H2O <=> Acetate + L-Citrulline (R09107, EC 3.5.1.16). Catalysed by acetylornithine deacetylase: MUN86_05995.
(7) L-Citrulline + L-Aspartate => N-(L-Arginino)succinate. ATP + L-Citrulline + L-Aspartate <=> AMP + Diphosphate + N-(L-Arginino)succinate (R01954, EC 6.3.4.5). Catalysed by argininosuccinate synthase: argG (MUN86_06010).
(8) N-(L-Arginino)succinate => L-Arginine + Fumarate. N-(L-Arginino)succinate <=> Fumarate + L-Arginine (R01086, EC 4.3.2.1). Catalysed by argininosuccinate lyase: argH (MUN86_05985).

Pentose phosphate pathway, non-oxidative phase, fructose-6P => ribose-5P (module M00007, partly present)
(1) D-Fructose 6-phosphate + D-Glyceraldehyde 3-phosphate <=> D-Erythrose 4-phosphate + D-Xylulose 5-phosphate (R01067, EC 2.2.1.1). Catalysed by transketolase: tkt (MUN86_06850), MUN86_13925, MUN86_13940.
(2) D-Erythrose 4-phosphate + D-Fructose 6-phosphate <=> Sedoheptulose 7-phosphate + D-Glyceraldehyde 3-phosphate. Sedoheptulose 7-phosphate + D-Glyceraldehyde 3-phosphate <=> D-Erythrose 4-phosphate + D-Fructose 6-phosphate (R08575, EC 2.2.1.2). Catalysed by transaldolase: fsa (MUN86_08575); transaldolase / glucose-6-phosphate isomerase: MUN86_06845.
(3) Sedoheptulose 7-phosphate + D-Glyceraldehyde 3-phosphate <=> D-Ribose 5-phosphate + D-Xylulose 5-phosphate (R01641, EC 2.2.1.1). Catalysed by transketolase: tkt, MUN86_13925, MUN86_13940.
(4) D-Xylulose 5-phosphate <=> D-Ribulose 5-phosphate. Reaction R01529. No gene is listed for this step.
(5) D-Ribulose 5-phosphate <=> D-Ribose 5-phosphate. D-Ribose 5-phosphate <=> D-Ribulose 5-phosphate (R01056, EC 5.3.1.6). Catalysed by ribose 5-phosphate isomerase A: rpiA (MUN86_14640); ribose 5-phosphate isomerase B: rpiB (MUN86_22705).

Phenylalanine biosynthesis, chorismate => phenylpyruvate => phenylalanine (module M00024, partly present)
(1) Chorismate <=> Prephenate (R01715, EC 5.4.99.5). Catalysed by chorismate mutase: MUN86_05340, MUN86_22645.
(2) Prephenate => Phenylpyruvate. Prephenate <=> Phenylpyruvate + H2O + CO2 (R01373, EC 4.2.1.51). Catalysed by prephenate dehydratase: MUN86_22660.
(3) Phenylpyruvate => L-Phenylalanine. L-Phenylalanine + 2-Oxoglutarate <=> Phenylpyruvate + L-Glutamate (R00694, EC 2.6.1.1). Catalysed by aspartate aminotransferase: MUN86_03430, MUN86_05825, MUN86_10065, MUN86_15365.

Tyrosine biosynthesis, chorismate => HPP => tyrosine (module M00025, partly present)
(1) Chorismate => Prephenate. Reaction R01715 (MUN86_05340, MUN86_22645), as in step 1 of module M00024.
(2) Prephenate => 3-(4-Hydroxyphenyl)pyruvate. Prephenate + NAD+ <=> 3-(4-Hydroxyphenyl)pyruvate + CO2 + NADH + H+ (R01728, EC 1.3.1.12). Catalysed by prephenate dehydrogenase: MUN86_22650.
(3) 3-(4-Hydroxyphenyl)pyruvate => L-Tyrosine. L-Tyrosine + 2-Oxoglutarate <=> 3-(4-Hydroxyphenyl)pyruvate + L-Glutamate (R00734, EC 2.6.1.1). Catalysed by aspartate aminotransferase: MUN86_03430, MUN86_05825, MUN86_10065, MUN86_15365.

Isoleucine biosynthesis, pyruvate => 2-oxobutanoate (module M00535, partly present)
(1) Pyruvate => (R)-2-Methylmalate. Reaction R07399. No gene is listed for this step.
(2) (R)-2-Methylmalate => 2-Methylmaleate. (R)-2-Methylmalate <=> 2-Methylmaleate + H2O (R03896, EC 4.2.1.35). Catalysed by 3-isopropylmalate/(R)-2-methylmalate dehydratase large subunit: leuC (MUN86_05225); 3-isopropylmalate/(R)-2-methylmalate dehydratase small subunit: leuD (MUN86_05230).
(3) 2-Methylmaleate => D-erythro-3-Methylmalate. 2-Methylmaleate + H2O <=> D-erythro-3-Methylmalate (R03898, EC 4.2.1.35). Catalysed by 3-isopropylmalate/(R)-2-methylmalate dehydratase large subunit: leuC; 3-isopropylmalate/(R)-2-methylmalate dehydratase small subunit: leuD.
(4) D-erythro-3-Methylmalate => 2-Oxobutanoate. 2-Oxobutanoate + CO2 + NADH + H+ <=> D-erythro-3-Methylmalate + NAD+ (R00994, EC 1.1.1.85). Catalysed by 3-isopropylmalate dehydrogenase: leuB (MUN86_05235).

Serine biosynthesis, glycerate-3P => serine (module M00020, partly present)
(1) 3-Phospho-D-glycerate <=> 3-Phosphonooxypyruvate. 3-Phospho-D-glycerate + NAD+ <=> 3-Phosphonooxypyruvate + NADH + H+ (R01513, EC 1.1.1.95). Catalysed by D-3-phosphoglycerate dehydrogenase / 2-oxoglutarate reductase: serA (MUN86_16660).
(2) 3-Phosphonooxypyruvate <=> O-Phospho-L-serine. O-Phospho-L-serine + 2-Oxoglutarate <=> 3-Phosphonooxypyruvate + L-Glutamate (R04173, EC 2.6.1.52). Catalysed by phosphoserine aminotransferase: MUN86_07920.
(3) O-Phospho-L-serine => L-Serine. Reaction R00582. No gene is listed for this step.

Formaldehyde assimilation, ribulose monophosphate pathway (module M00345, partly present)
(1) D-Ribulose 5-phosphate + Formaldehyde <=> D-arabino-Hex-3-ulose 6-phosphate. Reaction R05338. No gene is listed for this step.
(2) D-arabino-Hex-3-ulose 6-phosphate <=> D-Fructose 6-phosphate. Reaction R05339. No gene is listed for this step.
(3) D-Fructose 6-phosphate <=> D-Fructose 1,6-bisphosphate. ATP + D-Fructose 6-phosphate <=> ADP + D-Fructose 1,6-bisphosphate (R00756, EC 2.7.1.11). Catalysed by 6-phosphofructokinase 2: MUN86_03305.
(4) D-Fructose 1,6-bisphosphate <=> D-Glyceraldehyde 3-phosphate. D-Fructose 1,6-bisphosphate <=> Glycerone phosphate + D-Glyceraldehyde 3-phosphate (R01068, EC 4.1.2.13). Catalysed by fructose-bisphosphate aldolase, class II: fbaA (MUN86_03830).

Proline biosynthesis, glutamate => proline (module M00015, partly present)
(1) L-Glutamate => L-Glutamyl 5-phosphate. ATP + L-Glutamate <=> ADP + L-Glutamyl 5-phosphate (R00239, EC 2.7.2.11). Catalysed by glutamate 5-kinase: proB (MUN86_04045).
(2) L-Glutamyl 5-phosphate => L-Glutamate 5-semialdehyde. Reaction R03313. No gene is listed for this step.
(3) L-Glutamate 5-semialdehyde => (S)-1-Pyrroline-5-carboxylate. L-Glutamate 5-semialdehyde <=> (S)-1-Pyrroline-5-carboxylate + H2O (R03314). Non-enzymatic.
(4) (S)-1-Pyrroline-5-carboxylate => L-Proline. L-Proline + NADP+ <=> (S)-1-Pyrroline-5-carboxylate + NADPH + H+ (R01251, EC 1.5.1.2). Catalysed by pyrroline-5-carboxylate reductase: proC (MUN86_10235).

Further reactions
- L-Threonine => 2-Oxobutanoate. L-Threonine <=> 2-Oxobutanoate + Ammonia (R00996, EC 4.3.1.19). Catalysed by threonine dehydratase: ilvA (MUN86_05265).
- L-Methionine => S-Adenosyl-L-methionine. Orthophosphate + Diphosphate + S-Adenosyl-L-methionine <=> ATP + L-Methionine + H2O (R00177, EC 2.5.1.6). Catalysed by S-adenosylmethionine synthetase: metK (MUN86_19935).
- N-Acetylornithine => L-Ornithine. N-Acetylornithine + H2O <=> Acetate + L-Ornithine (R00669, EC 3.5.1.16). Catalysed by acetylornithine deacetylase: MUN86_05995.
- L-Arginine => L-Ornithine + Urea. L-Arginine + H2O <=> L-Ornithine + Urea (R00551, EC 3.5.3.1). Catalysed by arginase: MUN86_16070, MUN86_24295, MUN86_25425.
- O-Phospho-L-homoserine => L-Threonine. O-Phospho-L-homoserine + H2O <=> L-Threonine + Orthophosphate (R01466, EC 4.2.3.1). Catalysed by threonine synthase: MUN86_04060, thrC (MUN86_22385).
- L-Arogenate => L-Phenylalanine. L-Arogenate <=> L-Phenylalanine + H2O + CO2 (R00691, EC 4.2.1.51). Catalysed by prephenate dehydratase: MUN86_22660.
- Pyruvate => Oxaloacetate. ATP + Pyruvate + HCO3- <=> ADP + Orthophosphate + Oxaloacetate (R00344, EC 6.4.1.1). Catalysed by pyruvate carboxylase: MUN86_08300.
- 3-Methyl-2-oxobutanoic acid => alpha-Isopropylmalate. alpha-Isopropylmalate + CoA <=> Acetyl-CoA + 3-Methyl-2-oxobutanoic acid + H2O (R01213, EC 2.3.3.13). Catalysed by 2-isopropylmalate synthase: MUN86_05220.
- alpha-Isopropylmalate => (2R,3S)-3-Isopropylmalate. (2R,3S)-3-Isopropylmalate <=> alpha-Isopropylmalate (R10170, EC 4.2.1.33). Catalysed by 3-isopropylmalate/(R)-2-methylmalate dehydratase large subunit: leuC; 3-isopropylmalate/(R)-2-methylmalate dehydratase small subunit: leuD.
- (2R,3S)-3-Isopropylmalate => 4-Methyl-2-oxopentanoate. (2R,3S)-3-Isopropylmalate + NAD+ <=> 4-Methyl-2-oxopentanoate + CO2 + NADH + H+ (R10052, EC 1.1.1.85). Catalysed by 3-isopropylmalate dehydrogenase: leuB.
- L-Aspartate <=> Oxaloacetate. L-Aspartate + 2-Oxoglutarate <=> Oxaloacetate + L-Glutamate (R00355, EC 2.6.1.1). Catalysed by aspartate aminotransferase: MUN86_03430, MUN86_05825, MUN86_10065, MUN86_15365.
- L-Aspartate => L-Asparagine. ATP + L-Aspartate + L-Glutamine + H2O <=> AMP + Diphosphate + L-Asparagine + L-Glutamate (R00578, EC 6.3.5.4). Catalysed by asparagine synthase (glutamine-hydrolysing): asnB (MUN86_04690).
- L-Glutamate => L-Glutamine. ATP + L-Glutamate + Ammonia <=> ADP + Orthophosphate + L-Glutamine (R00253, EC 6.3.1.2). Catalysed by glutamine synthetase: MUN86_12580.
- L-Glutamine => L-Glutamate. 2 L-Glutamate + NADP+ <=> L-Glutamine + 2-Oxoglutarate + NADPH + H+ (R00114, EC 1.4.1.13). Catalysed by glutamate synthase (NADPH) small chain: MUN86_09315.
- L-Threonine <=> Glycine. L-Threonine <=> Glycine + Acetaldehyde (R00751, EC 4.1.2.48). Catalysed by threonine aldolase: MUN86_15470.
- Glycine <=> L-Serine. 5,10-Methylenetetrahydrofolate + Glycine + H2O <=> Tetrahydrofolate + L-Serine (R00945, EC 2.1.2.1). Catalysed by glycine hydroxymethyltransferase: MUN86_22695.
- L-Serine => Pyruvate. L-Serine <=> Pyruvate + Ammonia (R00220, EC 4.3.1.17, 4.3.1.19). Catalysed by L-serine dehydratase: sdaAA (MUN86_01685), sdaAB (MUN86_11945); threonine dehydratase: ilvA.
- (S)-1-Pyrroline-5-carboxylate => L-Proline. L-Proline + NAD+ <=> (S)-1-Pyrroline-5-carboxylate + NADH + H+ (R01248, EC 1.5.1.2). Catalysed by pyrroline-5-carboxylate reductase: proC.
- O-Phospho-L-serine => L-Cysteine. O-Phospho-L-serine + Hydrogen sulfide <=> L-Cysteine + Orthophosphate (R07274, EC 2.5.1.47). Catalysed by cysteine synthase: MUN86_14345.
- L-Phenylalanine => L-Tyrosine. Tetrahydrobiopterin + L-Phenylalanine + Oxygen <=> Dihydrobiopterin + L-Tyrosine + H2O (R01795, EC 1.14.16.1). Catalysed by phenylalanine-4-hydroxylase: MUN86_08255.
- L-Leucine <=> 4-Methyl-2-oxopentanoate. L-Leucine + 2-Oxoglutarate <=> 4-Methyl-2-oxopentanoate + L-Glutamate (R01090, EC 2.6.1.42). Catalysed by branched-chain amino acid aminotransferase: MUN86_05240, MUN86_17300.

Modules complete in this genome
- Lysine biosynthesis, DAP aminotransferase pathway, aspartate => lysine (M00527)
- Valine/isoleucine biosynthesis, pyruvate => valine / 2-oxobutanoate => isoleucine (M00019)
- Cysteine biosynthesis, serine => cysteine (M00021)
- Tryptophan biosynthesis, chorismate => tryptophan (M00023)
- Citrate cycle, first carbon oxidation, oxaloacetate => 2-oxoglutarate (M00010)
- Glycolysis, core module involving three-carbon compounds (M00002)
- Methionine biosynthesis, aspartate => homoserine => methionine (M00017)
- Threonine biosynthesis, aspartate => homoserine => threonine (M00018)
- Isoleucine biosynthesis, threonine => 2-oxobutanoate => isoleucine (M00570)
- Leucine biosynthesis, 2-oxoisovalerate => 2-oxoisocaproate (M00432)
